One subsystem of 2026093.4 (emmamglass/bacterialvaginosis_interactions), a genome-scale metabolic model of Bifidobacteriaceae bacterium NR016: 3 reactions and 5 genes.
The model file names no subsystems; reactions are grouped by the subsystem or pathway that their identifiers have in BiGG, VMH, KEGG or MetaCyc, so a group may be only a fragment of its pathway.
Gene identifiers with a prefix, such as gva:HMPREF0424_0917, appear to be sequence matches in KEGG and can belong to other species.

1. ATP:carbamate phosphotransferase, EC 2.7.2.2
   Carbamate + ATP <=> ADP + Carbamoylphosphate  (cytosol)
   Genes: haxi:HAALTHF_04080n or gva:HMPREF0424_0917 or gva:HMPREF0424_0918

2. reduced ferredoxin:dinitrogen oxidoreductase (ATP-hydrolysing), EC 1.18.6.1
   N2 + 16 H2O + 16 ATP + 8 Reducedferredoxin <=> H2 + 16 ADP + 16 Phosphate + 2 NH3 + 6 H+ + 8 Oxidizedferredoxin  (cytosol)
   Genes: mdv:C5Q96_04625

3. ammonium-hydroxide:NADP+ oxidoreductase, EC 1.7.1.4
   Nitrite + 3 NADH + 4 H+ => NH4OH + H2O + 3 NAD  (cytosol)
   Genes: mah:MEALZ_2286

Genes: haxi:HAALTHF_04080n, gva:HMPREF0424_0917, gva:HMPREF0424_0918, mdv:C5Q96_04625, mah:MEALZ_2286

Subsystem: Nitrogen metabolism